817.86 (emmamglass/PATHGENN), a genome-scale metabolic model of Bacteroides fragilis: subsystems with one or two reactions
The model file names no subsystems; reactions are grouped by the subsystem or pathway that their identifiers have in BiGG, VMH, KEGG or MetaCyc, so a group may be only a fragment of its pathway.
The model names genes by KEGG entries, such as lum:CNR27_13340. These are probably homologs, not this organism's own genes.

superpathway of (Kdo)2-lipid A biosynthesis
1. D-Arabinose-5-Phosphate Aldose-Ketose-Isomerase, EC 5.3.1.13
   D-Ribulose5-phosphate ⇌ D-Arabinose5-phosphate  (cytosol)
   Genes: lum:CNR27_13340 or bfr:BF0172

lactose degradation II
1. 3-Ketolactose Hydrolase, EC 3.2.1.23
   3-Ketolactose + H2O ⇌ beta-D-Glucose + 3-Keto-beta-D-galactose  (cytosol)
   Genes: fgl:EM308_03155 or alus:STSP2_02551 or bfb:VU15_01205 or bfs:BF9343_0029 or bfr:BF3244 or alus:STSP2_02465 or bfg:BF638R_3232 or vbl:L21SP4_02132 or bfb:VU15_03025 or bfs:BF9343_1733 or bfs:BF9343_1591 or tsc:TSC_c19250 or bfb:VU15_03950 or ttj:TTHB032 or bfs:BF9343_0156 or lrs:PX52LOC_03356 or pmw:B2K_29645 or alus:STSP2_02529 or ctx:Clo1313_2861 or grc:GI584_08315 or pgs:CPT03_12245 or bcac:CGC64_03275 or ttf:THTE_2820 or luo:HHL09_23130

Glycosphingolipid biosynthesis - ganglio series
1. N-Acetyl-D-galactosaminyl-(N-acetylneuraminyl)-D-galactosyl-D- glucosylceramide N-acetylhexosaminohydrolase, EC 3.2.1.52
   GM2 + H2O ⇌ N-Acetyl-beta-D-galactosamine + GM3  (cytosol)
   Genes: grs:C7S20_18485 or bfr:BF1736 or ark:D6B99_12610 or gdj:Gdia_1396 or bfr:BF0740 or fgg:FSB75_00750 or bfs:BF9343_0321 or bfs:BF9343_0914 or bfs:BF9343_3002 or sor:SOR_1642 or bfs:BF9343_3511 or ssut:TL13_1157 or bfs:BF9343_2106 or bfs:BF9343_2999 or bfb:VU15_07365

N-Glycan biosynthesis
1. GDPmannose:dolichyl-phosphate O-beta-D-mannosyltransferase, EC 2.4.1.83
   Dolichyl phosphate + H+ + GDP-mannose ⇌ Dolichyl phosphate D-mannose + GDP  (cytosol)
   Genes: sgn:SGRA_0700 or bfs:BF9343_3177 or pjd:Pjdr2_5488 or bfs:BF9343_2878 or tprf:A3L09_05450 or gmr:GmarT_46440

Ether lipid metabolism
1. Plasmenylethanolamine ethanolamine phosphohydrolase, EC 3.1.4.3
   Plasmenylethanolamine + H2O ⇌ 1-Alkenyl-2-acylglycerol + H+ + Phosphoethanolamine  (cytosol)
   Genes: bgl:bglu_2g01090
2. R07385, EC 3.1.4.4
   H2O + Plasmenylethanolamine ⇌ 2-Acyl-1-(1-alkenyl)-sn-glycero-3-phosphate + H+ + Aminoethanol  (cytosol)
   Genes: pox:MB84_26790 or tam:Theam_0652

Cyanoamino acid metabolism
1. (R)-Prunasin beta-D-glucohydrolase, EC 3.2.1.118
   H2O + (R)-Prunasin ⇌ Mandelonitrile + ALPHA-D-GLUCOSE  (cytosol)
   Genes: bfs:BF9343_0274 or ttu:TERTU_3750 or bfr:BF4372 or dun:FDZ78_00815 or salh:HMF8227_00894 or bfg:BF638R_0824 or bis:DXK01_002960 or bfs:BF9343_2813 or bfs:BF9343_2818 or bfr:BF0940 or bfb:VU15_03505 or bfb:VU15_01260
2. amygdalin beta-glucosidase, EC 3.2.1.117
   (R)-Prunasin + ALPHA-D-GLUCOSE ⇌ (R)-Amygdalin + H2O  (cytosol)
   Genes: bfs:BF9343_0274 or ttu:TERTU_3750 or bfr:BF4372 or dun:FDZ78_00815 or salh:HMF8227_00894 or bfg:BF638R_0824 or bis:DXK01_002960 or bfs:BF9343_2813 or bfs:BF9343_2818 or bfr:BF0940 or bfb:VU15_03505 or bfb:VU15_01260

Phenylpropanoid biosynthesis
1. Beta-D-Glucosyl-2-Coumarinate Glucohydrolase, EC 3.2.1.21
   beta-D-Glucosyl-2-coumarinate + H2O ⇌ 2-Coumarinate + beta-D-Glucose  (cytosol)
   Genes: bfs:BF9343_0274 or ttu:TERTU_3750 or bfr:BF4372 or dun:FDZ78_00815 or salh:HMF8227_00894 or bfg:BF638R_0824 or bis:DXK01_002960 or bfs:BF9343_2813 or bfs:BF9343_2818 or bfr:BF0940 or bfb:VU15_03505 or bfb:VU15_01260
2. S-Adenosyl-L-Methionine:Caffeoyl-Coa 3-O-Methyltransferase, EC 2.1.1.104
   5-Hydroxyferuloyl-CoA + S-Adenosyl-L-methionine ⇌ Sinapoyl-CoA + S-Adenosyl-homocysteine + H+  (cytosol)
   Genes: bfs:BF9343_4165

Butirosin and neomycin biosynthesis
1. FMN reductase, EC 1.5.1.-, 1.5.1.29, 1.5.1.38
   NADPH + FMN + H+ ⇌ FMNH2 + NADP  (cytosol)
   Genes: mbn:Mboo_1660 or bcae:A4V03_13825 or fpla:A4U99_00840 or ceu:A7L45_20090 or mpi:Mpet_2012
2. FMNH2:NAD+ oxidoreductase, EC 1.5.1.-, 1.5.1.29, 1.5.1.39
   NAD + FMNH2 ⇌ NADH + FMN + H+  (cytosol)
   Genes: psil:PMA3_18105 or ceu:A7L45_20090 or mpi:Mpet_2012

C5-Branched dibasic acid metabolism
1. Itaconate--CoA ligase (ADP-forming), EC 6.2.1.5
   Itaconate + ATP + CoA ⇌ Itaconyl-CoA + ADP + Phosphate  (cytosol)
   Genes: bfr:BF2256 or bfr:BF2257 or bcac:CGC64_13280

Biosynthesis of unsaturated fatty acids
1. rxn07573, EC 1.1.1.-
   3-Oxostearoyl-CoA + NADPH + H+ ⇌ 3-Hydroxystearoyl-CoA + NADP  (cytosol)
   Genes: spoa:EQM13_17665 or gim:F1728_17055 or bfr:BF1434 or bfg:BF638R_1554 or psor:RSJ16_11245 or bfr:BF4118 or sphe:GFH32_08555

molybdenum cofactor biosynthesis
1. Adenylyl-Molybdopterin:Molybdate Molybdate Transferase (Amp-Forming), EC 2.10.1.1
   Molybdate + 5'-O-{[({[(5aR,8R,9aR)-2-amino-4-oxo-6-sulfanyl-7-sulfido-3,5,5a,8,9a,10-hexahydro-4H-pyrano[3,2-g]pteridin-8-yl]methoxy}phosphinato)oxy]phosphinato}adenosine + H+ ⇌ Mo-molybdopterin + H2O + AMP  (cytosol)
   Genes: aai:AARI_04680 or iva:Isova_2221

Polycyclic aromatic hydrocarbon degradation
1. Cis-4,5-Dihydroxycyclohexa-1(6),2-Diene-1,2-Dicarboxylate:Nad+ Oxidoreductase, EC 1.3.1.64
   Phthalate-4,5-cis-dihydrodiol + NAD → 4,5-Dihydroxyphthalate + NADH + H+  (cytosol)
   Genes: del:DelCs14_1659

Aminobenzoate degradation
1. vanillin:NAD oxidoreductase, EC 1.2.1.67
   Vanillin + H2O + NAD ⇌ Vanillate + NADH + 2 H+  (cytosol)
   Genes: pstg:E8M01_18255
2. Acylamide aminohydrolase, EC 3.5.1.4
   Benzamide + H2O → Benzoate + NH3  (cytosol)
   Genes: vei:Veis_0353 or lagg:B0E33_10030

superpathway of seleno-compound metabolism
1. O3-Acetyl-L-serine acetate-lyase (adding hydrogen sulfide), EC 2.5.1.47
   O-Acetyl-L-serine + Selenide ⇌ Selenocysteine + Acetate  (cytosol)
   Genes: deu:DBW_0252 or bfs:BF9343_3165 or bfr:BF4576 or pfla:Pflav_073950

cyanate degradation
1. Carbonic acid hydro-lyase, EC 4.2.1.1
   H+ + H2CO3 ⇌ H2O + CO2  (cytosol)
   Genes: alg:AQULUS_11450 or bfr:BF3286

beta-alanine biosynthesis II
1. Propionate--Coa Ligase, EC 6.2.1.1, 6.2.1.17
   ATP + CoA + Propionate → PPi + AMP + H+ + Propionyl-CoA  (cytosol)
   Genes: bfr:BF0528 or rch:RUM_09930

Styrene degradation
1. Acrylamidase, EC 3.5.1.4
   Acrylamide + H2O → Acrylate + NH3  (cytosol)
   Genes: vei:Veis_0353 or lagg:B0E33_10030

enterobacterial common antigen biosynthesis
1. Udp-N-Acetyl-D-Glucosamine:Undecaprenyl-Phosphate N-Acetyl-D-Glucosamine Phosphotransferase, EC 2.7.8.33
   UDP-N-acetylglucosamine + Undecaprenylphosphate ⇌ Undecaprenyl diphospho N-acetyl-glucosamine + UMP  (cytosol)
   Genes: gur:Gura_3046 or elz:FCS00_14730 or ffa:FFWV33_16615 or ego:BBD34_05865 or parc:CI960_03185

Lysine degradation
1. L-Lysine 2,3-aminomutase, EC 5.4.3.2
   L-Lysine ⇌ L-beta-Lysine  (cytosol)
   Genes: bfg:BF638R_3409

Xylene degradation
1. 2-Hydroxy-5-Methyl-Cis,Cis-Muconate 2-Oxo-5-Methyl-Cis-Muconate Isomerase, EC 5.3.2.-
   2-Hydroxy-5-methyl-cis,cis-muconate ⇌ 2-Oxo-5-methyl-cis-muconate  (cytosol)
   Genes: bfr:BF1962

Arachidonic acid metabolism
1. Glutathione: 15-HPETE oxidoreductase, EC 1.11.1.9
   15(S)-HPETE + 2 GSH → 15(S)-HETE + H2O + Oxidized glutathione  (cytosol)
   Genes: eli:ELI_06990 or lao:AOX59_11670 or prn:BW723_00545 or peg:E5R92_01000 or bfr:BF3886
2. Glutathione: 5-HPETE oxidoreductase, EC 1.11.1.9
   5(S)-HPETE + 2 GSH → 5-HETE + H2O + Oxidized glutathione  (cytosol)
   Genes: eli:ELI_06990 or lao:AOX59_11670 or prn:BW723_00545 or peg:E5R92_01000 or bfr:BF3886

Limonene and pinene degradation
1. Perillyl-alcohol:NAD+ oxidoreductase, EC 1.1.1.144
   Perillyl alcohol + NAD ⇌ Perillaldehyde + NADH + H+  (cytosol)
   Genes: ag:AAC25032
2. Aldehyde:NAD+ oxidoreductase, EC 1.2.1.3
   Perillaldehyde + H2O + NAD ⇌ Perillic acid + NADH + 2 H+  (cytosol)
   Genes: sld:T261_0279

Carbon fixation in photosynthetic organisms
1. Transketolase, Putative, EC 2.2.1.1
   D-fructose-6-phosphate + Glyceraldehyde3-phosphate ⇌ D-Xylulose5-phosphate + D-Erythrose4-phosphate  (cytosol)
   Genes: bfr:BF1652
2. Sedoheptulose 1,7-Bisphosphate D-Glyceraldehyde-3-Phosphate-Lyase, EC 4.1.2.-, 4.1.2.13
   D-Erythrose4-phosphate + Glycerone-phosphate ⇌ Sedoheptulose 1,7-bisphosphate  (cytosol)
   Genes: msd:MYSTI_03261 or bfs:BF9343_3004 or bfr:BF3299

pyruvate fermentation to acetate and lactate I
1. Pyruvate Dehydrogenase, EC 1.2.1.-, 1.2.1.M10, 1.2.4.1
   NAD + CoA + Pyruvate ⇌ NADH + CO2 + Acetyl-CoA  (cytosol)
   Genes: bfr:BF0024 or bfr:BF1618

superpathway of cytosolic glycolysis (plants), pyruvate dehydrogenase and TCA cycle
1. 2-Oxoglutarate dehydrogenase complex, EC 1.2.1.M9, 1.2.4.2, 1.8.1.4
   NAD + CoA + 2-Oxoglutarate ⇌ NADH + CO2 + Succinyl-CoA  (cytosol)
   Genes: bfr:BF0024 or bfs:BF9343_1554 or bfr:BF1618

Naphthalene degradation
1. Alcohol:Nad+ Oxidoreductase, EC 1.1.1.1
   (2-Naphthyl)methanol + NAD ⇌ 2-Naphthaldehyde + NADH + H+  (cytosol)
   Genes: bfr:BF1290
2. 1-Hydroxymethylnaphthalene:Nad+ Oxidoreductase, EC 1.1.1.1
   1-Naphthalenemethanol + NAD ⇌ 1-Naphthaldehyde + NADH + H+  (cytosol)
   Genes: bfr:BF1290

Biosynthesis of type II polyketide backbone
1. R09259
   3,5,7,9,11,13,15-Heptaoxo-hexadecanoyl-[acp] ⇌ 7,9,12-Octaketide intermediate 1  (cytosol)
   Genes: svi:Svir_33710

S-methyl-5'-thioadenosine degradation III
1. S-Methyl-5'-Thioadenosine Amidohydrolase, EC 3.5.4.31
   H2O + H+ + 5-Methylthioadenosine ⇌ 5'-Deoxy-5'-methylthioinosine + NH3  (cytosol)
   Genes: afla:FHG64_01550

Polyketide sugar unit biosynthesis
1. Dtdp-4-Amino-2,3,4,6-Tetradeoxy-D-Glucose:2-Oxoglutarate Aminotransferase, EC 2.6.1.-, 2.6.1.110
   dTDP-4-oxo-2,3,6-trideoxy-D-glucose + L-Glutamate ⇌ dTDP-4-amino-2,3,4,6-tetradeoxy-D-glucose + 2-Oxoglutarate  (cytosol)
   Genes: sfk:KY5_6527c

Biosynthesis of type II polyketide products
1. R09354
   Plicamycin → 4'-keto-mithramycin + 2 H+  (cytosol)
   Genes: ag:CAK50787

Biosynthesis of ansamycins
1. 1-deoxy-1-imino-D-erythrose 4-phosphate synthase, EC 2.2.1.1
   Aminofructose 6-phosphate + ribose-5-phosphate ⇌ Iminoerythrose 4-phosphate + Sedoheptulose7-phosphate  (cytosol)
   Genes: bfr:BF1652

Caprolactam degradation
1. epsilon-Caprolactone lactonohydrolase, EC 3.1.1.-, 3.1.1.17
   2-Oxepanone + H2O → 6-Hydroxyhexanoate + H+  (cytosol)
   Genes: psl:Psta_4204

Kdo transfer to lipid IVA III (Chlamydia)
1. Cmp-3-Deoxy-D-Manno-Oct-2-Ulosonate:(Kdo)2-Lipid Iva 3-Deoxy-D-Manno-Oct-2-Ulosonate Transferase [(2->8) Glycosidic Bond-Forming], EC 2.4.99.14
   CMP-KDO + kdo2-lipid iva ⇌ Kdo3-lipid IVA + CMP + H+  (cytosol)
   Genes: bfs:BF9343_3923

thiazole component of thiamine diphosphate biosynthesis IV
1. rxn45535_c, EC 2.4.2.59
   NAD + Glycine + H2S → 2-carboxylate-4-methyl-5-beta-(ethyl adenosine 5-diphosphate) thiazole + 3 H2O + H+ + Nicotinamide  (cytosol)

iron reduction and absorption
1. RXN-9458.ce
   2 Fe2+ [extracellular] → 2 Fe2+ [cytosol]

thiazole biosynthesis III (eukaryotes)
1. Rxnqt-4301.C
   H2O + 2-carboxylate-4-methyl-5-beta-(ethyl adenosine 5-diphosphate) thiazole → CO2 + AMP + H+ + 4-Methyl-5--2-phosphoethyl-thiazole  (cytosol)

superpathway of fatty acid biosynthesis initiation (E. coli)
1. Malonyl-[Acyl-Carrier-Protein] Carboxy-Lyase, EC 2.3.1.-, 2.3.1.41, 4.1.1.-
   Malonyl-acyl-carrierprotein- → CO2 + Acetyl-ACP  (cytosol)

C4 photosynthetic carbon assimilation cycle, NAD-ME type
1. L-alanine transport via diffusion (extracellular to periplasm)
   L-Alanine [extracellular] → L-Alanine [cytosol]